Cationic antimicrobial peptide (CAMP) resistance - Bacillus sp. SB49
KEGG pathway basb01503
Organism: Bacillus sp. SB49 (Prokaryotes > Bacteria > Bacilli > Bacillus)
Derived from the reference map by orthology, which does not show that the pathway is active here.
Class: Human Diseases > Drug resistance: antimicrobial

Cationic antimicrobial peptides (CAMPs) play an important role in host defense against microbial infection and are key components of the innate immune response. These are found among all classes of life ranging from prokaryotes to humans. In addition to the natural peptides, thousands of synthetic variants have been produced. CAMPs weaken the integrity of the bacterial inner and outer membranes and subsequently kill bacterial cells. On the other hand, bacteria have developed a number of mechanisms against CAMPs. These resistance mechanisms include decreased affinity to CAMPs by substitution of anionic cell surface constituents with cationic molecules; biosynthesis and crosslinking of cell envelope components; external trapping mechanisms that bind or neutralize the CAMPs by direct secretion of proteins, or the release of CAMPs binding molecules from the host cell surface; membrane efflux pumps; and production of peptidases.

Interactions and regulation (reference wiring, genes placed by orthology)
* M662_17160 [acrA] binds M662_17155 [acrB].

Genes
* cwlD (M662_01130): (GenBank) N-acetylmuramoyl-L-alanine amidase CwlD [K01448; EC 3.5.1.28]
* M662_12440: SH3 domain-containing protein [K01448; EC 3.5.1.28]
* M662_04410: L,D-transpeptidase family protein [K19236]
* M662_11525: L,D-transpeptidase [K19236]
* M662_02790: PDZ domain-containing protein [K04771; EC 3.4.21.107]
* M662_17160: efflux RND transporter periplasmic adaptor subunit [K03585]
* M662_17155: efflux RND transporter permease subunit [K18138]
